Pathway: Atrazine degradation - Paraburkholderia sp. 22B1P
KEGG pathway pazz00791
Organism: Paraburkholderia sp. 22B1P (Prokaryotes > Bacteria > Betaproteobacteria > Paraburkholderia)
Derived from the reference map by orthology, which does not show that the pathway is active here.
Only part of this genome's gene assignments is listed here.
Class: Metabolism > Xenobiotics biodegradation and metabolism

[Reactions]
  Urea => CO2. Urea + H2O <=> CO2 + 2 Ammonia (R00131, EC 3.5.1.5). Catalysed by urease subunit alpha: ureC (PBP221_24780); urease subunit beta: PBP221_24770; urease subunit gamma: ureA (PBP221_24760).
  Urea => Urea-1-carboxylate. ATP + Urea + HCO3- <=> ADP + Orthophosphate + Urea-1-carboxylate (R00774, EC 6.3.4.6). Catalysed by urea/guanidine carboxylase: uca (PBP221_55360).
  Urea-1-carboxylate => CO2. Urea-1-carboxylate + H2O <=> 2 CO2 + 2 Ammonia (R00005, EC 3.5.1.54). Catalysed by allophanate hydrolase: atzF (PBP221_55370).
  Urea => HCO3-. Urea + 2 H2O <=> HCO3- + 2 Ammonia (R13420, EC 3.5.1.5). Catalysed by urease subunit alpha: ureC; urease subunit beta: PBP221_24770; urease subunit gamma: ureA.
  1-Carboxybiuret => Urea-1,3-dicarboxylate. 1-Carboxybiuret + H2O <=> Urea-1,3-dicarboxylate + Ammonia (R12333, EC 3.5.1.131). Catalysed by 1-carboxybiuret hydrolase: PBP221_64570.
  ATP + Guanidine + HCO3- <=> ADP + Orthophosphate + Carboxyguanidine (R13626, EC 6.3.4.26). Catalysed by urea/guanidine carboxylase: uca.
  Carboxyguanidine + H2O <=> Urea-1-carboxylate + Ammonia (R13628, EC 3.5.1.140). Catalysed by carboxyguanidine deiminase: PBP221_55340; carboxyguanidine deiminase: PBP221_55350.
